One subsystem of TRUNC_100 (petemeng/metagenomics-best-practices), a genome-scale metabolic model of an organism or community that the file does not name: 4 reactions and 1 gene.

1. S-Adenosyl-L-methionine:uroporphyrin-III C-methyltransferase, EC 2.1.1.107
   2 S-Adenosyl-L-methionine + UroporphyrinogenIII ⇌ H+ + 2 S-Adenosyl-homocysteine + Precorrin 2  (cytosol)
   Genes: TRUNC_100__k141_48689_13

2. S-adenosyl-L-methionine:uroporphyrinogen-III C-methyltransferase, EC 2.1.1.107
   S-Adenosyl-L-methionine + UroporphyrinogenIII ⇌ H+ + S-Adenosyl-homocysteine + Precorrin 1  (cytosol)
   Genes: TRUNC_100__k141_48689_13

3. S-adenosyl-L-methionine:precorrin-1 C-methyltransferase, EC 2.1.1.107
   S-Adenosyl-L-methionine + Precorrin 1 ⇌ S-Adenosyl-homocysteine + Precorrin 2  (cytosol)
   Genes: TRUNC_100__k141_48689_13

4. S-Adenosyl-L-methionine:uroporphyrin-III C-methyltransferase, EC 1.3.1.76
   NAD + Precorrin 2 → 2 H+ + NADH + Sirohydrochlorin  (cytosol)
   Genes: TRUNC_100__k141_48689_13

Subsystem: factor 430 biosynthesis